One subsystem of Diaphorobacter-nitroreducens (paromita98/RECONSTRUCTION-OF-GENOME-SCALE-METABOLIC-MODEL), a genome-scale metabolic model of Diaphorobacter nitroreducens: 42 reactions and 8 genes.

reaction | equation | compartment | EC | gene rule | PMID
ATP:D-glucose 6-phosphotransferase | D-Glucose + ATP → H+ + ADP + D-glucose-6-phosphate | cytosol | 2.7.1.1, 2.7.1.2 | - | -
D-glucose-6-phosphate aldose-ketose-isomerase | D-glucose-6-phosphate ⇌ D-fructose-6-phosphate | cytosol | 5.3.1.9 | NZ_CP016278_1_2470790_2469285 | -
ATP:D-fructose-6-phosphate 1-phosphotransferase | ATP + D-fructose-6-phosphate → H+ + ADP + D-fructose-1,6-bisphosphate | cytosol | 2.7.1.11 | NZ_CP016278_1_149766_150812 | -
D-fructose-1,6-bisphosphate D-glyceraldehyde-3-phosphate-lyase (glycerone-phosphate-forming) | D-fructose-1,6-bisphosphate ⇌ Glycerone-phosphate + Glyceraldehyde3-phosphate | cytosol | 4.1.2.13, 4.1.2.7 | - | -
D-glyceraldehyde-3-phosphate aldose-ketose-isomerase | Glyceraldehyde3-phosphate ⇌ Glycerone-phosphate | cytosol | 5.3.1.1 | NZ_CP016278_1_2285973_2285239 | -
Sedoheptulose 1,7-bisphosphate D-glyceraldehyde-3-phosphate-lyase | Sedoheptulose 1,7-bisphosphate ⇌ Glycerone-phosphate + D-Erythrose4-phosphate | cytosol | 4.1.2.13, 4.1.2.7 | - | -
D-Fructose 1-phosphate D-glyceraldehyde-3-phosphate-lyase | D-fructose-1-phosphate ⇌ Glycerone-phosphate + D-Glyceraldehyde | cytosol | 4.1.2.13, 4.1.2.7 | - | -
beta-D-fructose-1,6-bisphosphate D-glyceraldehyde-3-phosphate-lyase (glycerone-phosphate-forming) | 1,6-di-O-phosphonato-beta-D-fructofuranose ⇌ Glycerone-phosphate + Glyceraldehyde3-phosphate | cytosol | 4.1.2.13, 4.1.2.7 | - | -
D-Glyceraldehyde-3-phosphate:NAD+ oxidoreductase(phosphorylating) | Phosphate + NAD + Glyceraldehyde3-phosphate ⇌ H+ + NADH + 1,3-Bisphospho-D-glycerate | cytosol | 1.2.1.12 | NZ_CP016278_1_3494476_3493493 | -
ATP:3-phospho-D-glycerate 1-phosphotransferase | ATP + 3-Phosphoglycerate ⇌ ADP + 1,3-Bisphospho-D-glycerate | cytosol | 2.7.2.3 | NZ_CP016278_1_3358755_3357568 | -
CTP:D-fructose-6-phosphate 1-phosphotransferase | CTP + D-fructose-6-phosphate → H+ + CDP + D-fructose-1,6-bisphosphate | cytosol | 2.7.1.11 | NZ_CP016278_1_149766_150812 | -
CTP:pyruvate 2-O-phosphotransferase | H+ + Phosphoenolpyruvate + CDP → Pyruvate + CTP | cytosol | 2.7.1.40 | NZ_CP016278_1_3499967_3501376 | -
CTP:Sedoheptulose 7-phosphate 1-phosphotransferase | CTP + Sedoheptulose7-phosphate → H+ + CDP + Sedoheptulose 1,7-bisphosphate | cytosol | 2.7.1.11 | NZ_CP016278_1_149766_150812 | -
CTP:D-Tagatose 6-phosphate 1-phosphotransferase | CTP + D-Tagatose 6-phosphate → H+ + CDP + D-Tagatose 1,6-biphosphate | cytosol | 2.7.1.11 | NZ_CP016278_1_149766_150812 | -
CTP:D-fructose-6-phosphate 1-phosphotransferase | CTP + 6-O-phosphonato-beta-D-fructofuranose → H+ + CDP + 1,6-di-O-phosphonato-beta-D-fructofuranose | cytosol | 2.7.1.11 | NZ_CP016278_1_149766_150812 | -
UTP:D-fructose-6-phosphate 1-phosphotransferase | UTP + D-fructose-6-phosphate → H+ + UDP + D-fructose-1,6-bisphosphate | cytosol | 2.7.1.11 | NZ_CP016278_1_149766_150812 | -
ITP:D-fructose-6-phosphate 1-phosphotransferase | ITP + D-fructose-6-phosphate → H+ + IDP + D-fructose-1,6-bisphosphate | cytosol | 2.7.1.11 | NZ_CP016278_1_149766_150812 | -
ITP:pyruvate 2-O-phosphotransferase | H+ + Phosphoenolpyruvate + IDP → Pyruvate + ITP | cytosol | 2.7.1.40 | NZ_CP016278_1_3499967_3501376 | -
ITP:Sedoheptulose 7-phosphate 1-phosphotransferase | ITP + Sedoheptulose7-phosphate → H+ + IDP + Sedoheptulose 1,7-bisphosphate | cytosol | 2.7.1.11 | NZ_CP016278_1_149766_150812 | -
ITP:D-Tagatose 6-phosphate 1-phosphotransferase | ITP + D-Tagatose 6-phosphate → H+ + IDP + D-Tagatose 1,6-biphosphate | cytosol | 2.7.1.11 | NZ_CP016278_1_149766_150812 | -
ITP:D-fructose-6-phosphate 1-phosphotransferase | ITP + 6-O-phosphonato-beta-D-fructofuranose → H+ + IDP + 1,6-di-O-phosphonato-beta-D-fructofuranose | cytosol | 2.7.1.11 | NZ_CP016278_1_149766_150812 | -
beta-D-Glucose 6-phosphate ketol-isomerase | beta-D-Glucose 6-phosphate ⇌ D-fructose-6-phosphate | cytosol | 5.3.1.9 | NZ_CP016278_1_2470790_2469285 | -
alpha-D-Glucose 6-phosphate ketol-isomerase | D-glucose-6-phosphate ⇌ beta-D-Glucose 6-phosphate | cytosol | 5.3.1.9 | NZ_CP016278_1_2470790_2469285 | -
2-phospho-D-glycerate hydro-lyase (phosphoenolpyruvate-forming) | 2-Phospho-D-glycerate ⇌ H2O + Phosphoenolpyruvate | cytosol | 4.2.1.11 | NZ_CP016278_1_2245421_2246704 | -
ATP:pyruvate 2-O-phosphotransferase | H+ + ADP + Phosphoenolpyruvate → Pyruvate + ATP | cytosol | 2.7.1.40 | NZ_CP016278_1_3499967_3501376 | -
GTP:pyruvate 2-O-phosphotransferase | H+ + Phosphoenolpyruvate + GDP → Pyruvate + GTP | cytosol | 2.7.1.40 | NZ_CP016278_1_3499967_3501376 | -
UTP:pyruvate 2-O-phosphotransferase | H+ + UDP + Phosphoenolpyruvate → Pyruvate + UTP | cytosol | 2.7.1.40 | NZ_CP016278_1_3499967_3501376 | -
UTP:Sedoheptulose 7-phosphate 1-phosphotransferase | UTP + Sedoheptulose7-phosphate → H+ + UDP + Sedoheptulose 1,7-bisphosphate | cytosol | 2.7.1.11 | NZ_CP016278_1_149766_150812 | -
UTP:D-Tagatose 6-phosphate 1-phosphotransferase | UTP + D-Tagatose 6-phosphate → H+ + UDP + D-Tagatose 1,6-biphosphate | cytosol | 2.7.1.11 | NZ_CP016278_1_149766_150812 | -
UTP:D-fructose-6-phosphate 1-phosphotransferase | UTP + 6-O-phosphonato-beta-D-fructofuranose → H+ + UDP + 1,6-di-O-phosphonato-beta-D-fructofuranose | cytosol | 2.7.1.11 | NZ_CP016278_1_149766_150812 | -
dATP:pyruvate 2-O-phosphotransferase | H+ + Phosphoenolpyruvate + dADP → Pyruvate + dATP | cytosol | 2.7.1.40 | NZ_CP016278_1_3499967_3501376 | -
dGTP:pyruvate 2-O-phosphotransferase | H+ + Phosphoenolpyruvate + dGDP → Pyruvate + dGTP | cytosol | 2.7.1.40 | NZ_CP016278_1_3499967_3501376 | -
NTP:pyruvate O2-phosphotransferase | H+ + Phosphoenolpyruvate + NDP → Pyruvate + NTP | cytosol | 2.7.1.40 | NZ_CP016278_1_3499967_3501376 | -
2,3-bisphospho-D-glycerate 2-phosphohydrolase | H2O + DPG → Phosphate + 2 H+ + 3-Phosphoglycerate | cytosol | 5.4.2.11, 3.1.3.13 | NZ_CP016278_1_3973718_3973029 | -
2-Phospho-D-glycerate 2,3-phosphomutase | 2-Phospho-D-glycerate ⇌ 3-Phosphoglycerate | cytosol | 5.4.2.11, 3.1.3.13 | NZ_CP016278_1_3973718_3973029 | -
ATP:beta-D-glucose 6-phosphotransferase | ATP + beta-D-Glucose → H+ + ADP + beta-D-Glucose 6-phosphate | cytosol | 2.7.1.1, 2.7.1.2 | - | -
ATP:Sedoheptulose 7-phosphate 1-phosphotransferase | ATP + Sedoheptulose7-phosphate → H+ + ADP + Sedoheptulose 1,7-bisphosphate | cytosol | 2.7.1.11 | NZ_CP016278_1_149766_150812 | -
ATP:D-tagatose-6-phosphate 1-phosphotransferase | ATP + D-Tagatose 6-phosphate → H+ + ADP + D-Tagatose 1,6-biphosphate | cytosol | 2.7.1.11 | NZ_CP016278_1_149766_150812 | -
3-Phospho-D-erythronate hydro-lyase | 3-Phospho-D-erythronate ⇌ H2O + Phosphoenol-4-deoxy-3-tetrulosonate | cytosol | 4.2.1.11 | NZ_CP016278_1_2245421_2246704 | -
ATP:alpha-D-glucose 6-phosphotransferase | ATP + ALPHA-D-GLUCOSE → H+ + ADP + 6-O-phosphonato-alpha-D-glucopyranose | cytosol | 2.7.1.1, 2.7.1.2 | - | -
alpha-D-Glucose 6-phosphate ketol-isomerase | 6-O-phosphonato-alpha-D-glucopyranose ⇌ 6-O-phosphonato-beta-D-fructofuranose | cytosol | 5.3.1.9 | NZ_CP016278_1_2470790_2469285 | -
ATP:D-fructose-6-phosphate 1-phosphotransferase | ATP + 6-O-phosphonato-beta-D-fructofuranose → H+ + ADP + 1,6-di-O-phosphonato-beta-D-fructofuranose | cytosol | 2.7.1.11 | NZ_CP016278_1_149766_150812 | -

Subsystem: glycolysis III (from glucose)